Purine metabolism in Arabidopsis thaliana
Subsystem of manualGapfilling (sysbiolux/ISB705MetabolicNetworkModeling), a genome-scale metabolic model of Arabidopsis thaliana. It holds 94 reactions and 130 genes.

1. ribonucleoside-diphosphate reductase small chain, putative / ribonucleotide reductase, putative (R02019_c)
   GDP + Thioredoxin → H2O_c + Oxidized thioredoxin + dGDP  (unknownCompartment3)
   Genes: RNR1 or RNR2A or TSO2
   Note: GENE_LIST: AT2G21790 AT3G23580 AT3G27060
Gene Name:
Enzyme Name: ribonucleoside-diphosphate reductase small chain, putative / ribonucleotide reductase, putative
EC: 1.17.4.1

2. apyrase (APY1) (R00086_c)
   ATP_c + H2O_c ⇌ ADP_c + Orthophosphate_c  (unknownCompartment3)
   Genes: atpA or atpF or atpH or atpI or atpE or atpB or ARTHMP035 or ARTHMP094 or ARTHMP098 or ECA4 or ECA1 or ECA3 or DET3 or ACA.l or ATPC2 or AHA10 or AT1G17500 or AVA-P2 or AT1G26130 or AT1G51650 or AT1G54280 or ALA3 or HMA5 or VHA-E3 or AT1G68710 or AT1G72700 or AVA-P4 or VAB1 or VHA-A or ERH3 or HA9 or HA6 or AT2G07698 or AT2G07741 or HA1 or HMA4 or AT2G19680 or VHA-A2 or ACA7 or HA5 or AT2G25610 or VHA-A1 or ATP3 or ACA4 or VHA-E2 or AT3G13900 or ACA9 or AT3G22910 or AT3G25610 or AT3G27870 or AT3G28710 or AT3G28715 or AT3G42050 or HA8 or HA4 or ATPQ or ACA11 or AT3G58730 or HA7 or AT3G63380 or ECA2 or AT4G02620 or ATPC1 or NSF or ATPD or TUF or VAG2 or VATG3 or ACA10 or HMA2 or HA2 or AT4G32530 or ACA2 or VHA-A3 or AT5G08670 or AT5G08680 or AT5G08690 or ATP5 or ALA2 or RAN1 or AT5G47030 or AT5G55290 or HA3 or HA11
   Note: GENE_LIST: ARTHCP007 ARTHCP008 ARTHCP009 ARTHCP010 ARTHCP028 ARTHCP029 ARTHMP035 ARTHMP094 ARTHMP098 AT1G07670 AT1G07810 AT1G10130 AT1G12840 AT1G13210 AT1G15700 AT1G17260 AT1G17500 AT1G19910 AT1G26130 AT1G51650 AT1G54280 AT1G59820 AT1G63440 AT1G64200 AT1G68710 AT1G72700 AT1G75630 AT1G76030 AT1G78900 AT1G80350 AT1G80660 AT2G07560 AT2G07698 AT2G07741 AT2G18960 AT2G19110 AT2G19680 AT2G21410 AT2G22950 AT2G24520 AT2G25610 AT2G28520 AT2G33040 AT2G41560 AT3G08560 AT3G13900 AT3G21180 AT3G22910 AT3G25610 AT3G27870 AT3G28710 AT3G28715 AT3G42050 AT3G42640 AT3G47950 AT3G52300 AT3G57330 AT3G58730 AT3G60330

3. adenylate kinase -related protein (R00127_c)
   AMP_c + ATP_c ⇌ 2 ADP_c  (unknownCompartment3)
   Genes: AMK2 or AT5G50370
   Note: GENE_LIST: AT5G47840 AT5G50370
Gene Name:
Enzyme Name: adenylate kinase -related protein
EC: 2.7.4.3

4. adenosine kinase 1 (ADK1) / adenosine 5'-phosphotransferase 1 (R00185_c)
   ATP_c + Adenosine ⇌ ADP_c + AMP_c  (unknownCompartment3)
   Note: GENE_LIST:
Gene Name:
Enzyme Name: adenosine kinase 1 (ADK1) / adenosine 5'-phosphotransferase 1
EC: 2.7.1.20 2.7.1.74

5. nucleoside diphosphate kinase 1 (NDK1) (R00330_c)
   ATP_c + GDP ⇌ ADP_c + GTP_c  (unknownCompartment3)
   Genes: AT4G23900 or NDPK2
   Note: GENE_LIST: AT4G23900 AT5G63310
Gene Name:
Enzyme Name: nucleoside diphosphate kinase 1 (NDK1)
EC: 2.7.4.6

6. guanylate kinase, putative (R00332_c)
   ATP_c + GMP ⇌ ADP_c + GDP  (unknownCompartment3)
   Genes: AT3G06200
   Note: GENE_LIST: AT3G06200
Gene Name:
Enzyme Name: guanylate kinase, putative
EC: 2.7.4.8

7. nucleoside diphosphate kinase 1 (NDK1) (R00722_c)
   ATP_c + IDP ⇌ ADP_c + ITP  (unknownCompartment3)
   Genes: AT4G23900 or NDPK2
   Note: GENE_LIST: AT4G23900 AT5G63310
Gene Name:
Enzyme Name: nucleoside diphosphate kinase 1 (NDK1)
EC: 2.7.4.6

8. nucleoside diphosphate kinase 1 (NDK1) (R01137_c)
   ATP_c + dADP ⇌ ADP_c + dATP_c  (unknownCompartment3)
   Genes: AT4G23900 or NDPK2
   Note: GENE_LIST: AT4G23900 AT5G63310
Gene Name:
Enzyme Name: nucleoside diphosphate kinase 1 (NDK1)
EC: 2.7.4.6

9. adenylate kinase -related protein (R01547_c)
   ATP_c + dAMP ⇌ ADP_c + dADP  (unknownCompartment3)
   Note: GENE_LIST:
Gene Name:
Enzyme Name: adenylate kinase -related protein
EC: 2.7.4.11 2.7.4.3

10. nucleoside diphosphate kinase 1 (NDK1) (R01857_c)
   ATP_c + dGDP ⇌ ADP_c + dGTP_c  (unknownCompartment3)
   Genes: AT4G23900 or NDPK2
   Note: GENE_LIST: AT4G23900 AT5G63310
Gene Name:
Enzyme Name: nucleoside diphosphate kinase 1 (NDK1)
EC: 2.7.4.6

11. ribonucleoside-diphosphate reductase small chain, putative / ribonucleotide reductase, putative (R02017_c)
   ADP_c + Thioredoxin → H2O_c + Oxidized thioredoxin + dADP  (unknownCompartment3)
   Genes: RNR1 or RNR2A or TSO2
   Note: GENE_LIST: AT2G21790 AT3G23580 AT3G27060
Gene Name:
Enzyme Name: ribonucleoside-diphosphate reductase small chain, putative / ribonucleotide reductase, putative
EC: 1.17.4.1

12. AMP deaminase, putative / myoadenylate deaminase, putative (R00181_c)
   AMP_c + H2O_c → IMP + NH3_c  (unknownCompartment3)
   Note: GENE_LIST:
Gene Name:
Enzyme Name: AMP deaminase, putative / myoadenylate deaminase, putative
EC: 3.5.4.17 3.5.4.6

13. acid phosphatase survival protein SurE, putative (R01126_c)
   H2O_c + IMP → Inosine + Orthophosphate_c  (unknownCompartment3)
   Genes: AT1G72880 or AT4G14930
   Note: GENE_LIST: AT1G72880 AT4G14930
Gene Name:
Enzyme Name: acid phosphatase survival protein SurE, putative
EC: 3.1.3.5

14. inosine:orthophosphate ribosyltransferase (R01863_c)
   Inosine + Orthophosphate_c ⇌ Hypoxanthine + alpha-D-Ribose 1-phosphate  (unknownCompartment3)
   Note: GENE_LIST:
Gene Name:
Enzyme Name: inosine:orthophosphate ribosyltransferase
EC: 2.4.2.1

15. phosphoribosyltransferase family protein (R01132_c)
   IMP + Pyrophosphate_c ⇌ 5-Phospho-alpha-D-ribose 1-diphosphate + Hypoxanthine  (unknownCompartment3)
   Genes: HGPT
   Note: GENE_LIST: AT1G71750
Gene Name:
Enzyme Name: phosphoribosyltransferase family protein
EC: 2.4.2.8

16. adenine phosphoribosyltransferase 1 (APT1) (R00190_c)
   AMP_c + Pyrophosphate_c ⇌ 5-Phospho-alpha-D-ribose 1-diphosphate + Adenine  (unknownCompartment3)
   Genes: APT1 or HGPT or APT2 or APT4 or APT3 or APT5
   Note: GENE_LIST: AT1G27450 AT1G71750 AT1G80050 AT4G12440 AT4G22570 AT5G11160
Gene Name:
Enzyme Name: adenine phosphoribosyltransferase 1 (APT1) phosphoribosyltransferase family protein
EC: 2.4.2.7 2.4.2.8

17. ribose-phosphate pyrophosphokinase 2 / phosphoribosyl diphosphate synthetase 2 (PRS2) (R01049_c)
   ATP_c + D-Ribose 5-phosphate ⇌ 5-Phospho-alpha-D-ribose 1-diphosphate + AMP_c  (unknownCompartment3)
   Genes: PRS2 or AT2G35390 or AT2G44530
   Note: GENE_LIST: AT1G32380 AT2G35390 AT2G44530
Gene Name:
Enzyme Name: ribose-phosphate pyrophosphokinase 2 / phosphoribosyl diphosphate synthetase 2 (PRS2)
EC: 2.7.6.1

18. amidophosphoribosyltransferase / glutamine phosphoribosylpyrophosphate amidotransferase / phosphoribosyldiphosphate 5-amidotransferase (R01072_c)
   5-Phospho-alpha-D-ribose 1-diphosphate + H2O_c + L-Glutamine_c → 5-Phosphoribosylamine + L-Glutamate_c + Pyrophosphate_c  (unknownCompartment3)
   Genes: ASE1 or ASE2 or ASE3
   Note: GENE_LIST: AT2G16570 AT4G34740 AT4G38880
Gene Name:
Enzyme Name: amidophosphoribosyltransferase / glutamine phosphoribosylpyrophosphate amidotransferase / phosphoribosyldiphosphate 5-amidotransferase
EC: 2.4.2.14

19. phosphoribosylamine--glycine ligase (PUR2) (R04144_c)
   5-Phosphoribosylamine + ATP_c + Glycine_c → 5'-Phosphoribosylglycinamide + ADP_c + Orthophosphate_c  (unknownCompartment3)
   Genes: PUR2
   Note: GENE_LIST: AT1G09830
Gene Name:
Enzyme Name: phosphoribosylamine--glycine ligase (PUR2)
EC: 6.3.4.13

20. guanylate kinase, putative (R02090_c)
   ATP_c + dGMP ⇌ ADP_c + dGDP  (unknownCompartment3)
   Note: GENE_LIST:
Gene Name:
Enzyme Name: guanylate kinase, putative
EC: 2.7.4.12 2.7.4.8

21. nucleoside diphosphate kinase 1 (NDK1) (R03530_c)
   ATP_c + dIDP ⇌ ADP_c + dITP  (unknownCompartment3)
   Genes: AT4G23900 or NDPK2
   Note: GENE_LIST: AT4G23900 AT5G63310
Gene Name:
Enzyme Name: nucleoside diphosphate kinase 1 (NDK1)
EC: 2.7.4.6

22. phosphoribosylamidoimidazole-succinocarboxamide synthase / SAICAR synthetase (PUR7) (R04591_c)
   1-(5-Phospho-D-ribosyl)-5-amino-4-imidazolecarboxylate + ATP_c + L-Aspartate_c ⇌ 1-(5'-Phosphoribosyl)-5-amino-4-(N-succinocarboxamide)-imidazole + ADP_c + Orthophosphate_c  (unknownCompartment3)
   Genes: PUR7
   Note: GENE_LIST: AT3G21110
Gene Name:
Enzyme Name: phosphoribosylamidoimidazole-succinocarboxamide synthase / SAICAR synthetase (PUR7)
EC: 6.3.2.6

23. adenylosuccinate lyase, putative / adenylosuccinase, putative (R04559_c)
   1-(5'-Phosphoribosyl)-5-amino-4-(N-succinocarboxamide)-imidazole ⇌ 1-(5'-Phosphoribosyl)-5-amino-4-imidazolecarboxamide + Fumarate  (unknownCompartment3)
   Genes: AT1G36280 or AT4G18440
   Note: GENE_LIST: AT1G36280 AT4G18440
Gene Name:
Enzyme Name: adenylosuccinate lyase, putative / adenylosuccinase, putative
EC: 4.3.2.2

24. adenine phosphoribosyltransferase 1 (APT1) (R04378_c)
   1-(5'-Phosphoribosyl)-5-amino-4-imidazolecarboxamide + Pyrophosphate_c ⇌ 5-Amino-4-imidazolecarboxyamide + 5-Phospho-alpha-D-ribose 1-diphosphate  (unknownCompartment3)
   Genes: APT1 or APT2 or APT4 or APT3 or APT5
   Note: GENE_LIST: AT1G27450 AT1G80050 AT4G12440 AT4G22570 AT5G11160
Gene Name:
Enzyme Name: adenine phosphoribosyltransferase 1 (APT1)
EC: 2.4.2.7

25. adenine phosphoribosyltransferase 1 (APT1) (R01229_c)
   GMP + Pyrophosphate_c ⇌ 5-Phospho-alpha-D-ribose 1-diphosphate + Guanine  (unknownCompartment3)
   Note: GENE_LIST:
Gene Name:
Enzyme Name: adenine phosphoribosyltransferase 1 (APT1)
EC: 2.4.2.22 2.4.2.7

26. phosphoribosyltransferase family protein (R02142_c)
   Pyrophosphate_c + Xanthosine 5'-phosphate ⇌ 5-Phospho-alpha-D-ribose 1-diphosphate + Xanthine  (unknownCompartment3)
   Note: GENE_LIST:
Gene Name:
Enzyme Name: phosphoribosyltransferase family protein
EC: 2.4.2.22 2.4.2.8

27. xanthine dehydrogenase, putative (R01768_c)
   NADH + Xanthine → H2O_c + Hypoxanthine + NAD+  (unknownCompartment3)
   Genes: XDH1
   Note: GENE_LIST: AT4G34890
Gene Name:
Enzyme Name: xanthine dehydrogenase, putative
EC: 1.17.1.4 1.17.3.2 1.17.3.2

28. acid phosphatase survival protein SurE, putative (R00183_c)
   AMP_c + H2O_c → Adenosine + Orthophosphate_c  (unknownCompartment3)
   Genes: AT1G72880 or AT4G14930
   Note: GENE_LIST: AT1G72880 AT4G14930
Gene Name:
Enzyme Name: acid phosphatase survival protein SurE, putative
EC: 3.1.3.5

29. adenosine/AMP deaminase family protein (R01560_c)
   Adenosine + H2O_c → Inosine + NH3_c  (unknownCompartment3)
   Genes: AT4G04880
   Note: GENE_LIST: AT4G04880
Gene Name:
Enzyme Name: adenosine/AMP deaminase family protein
EC: 3.5.4.4

30. ATP:inosine 5'-phosphotransferase (R01131_c)
   ATP_c + Inosine ⇌ ADP_c + IMP  (unknownCompartment3)
   Note: GENE_LIST:
Gene Name:
Enzyme Name: ATP:inosine 5'-phosphotransferase
EC: 2.7.1.73

31. apyrase (R00122_c)
   ADP_c + H2O_c → AMP_c + Orthophosphate_c  (unknownCompartment3)
   Genes: APY1 or APY2
   Note: GENE_LIST: AT3G04080 AT5G18280
Gene Name:
Enzyme Name: apyrase
EC: 3.6.1.5

32. adenylosuccinate lyase, putative / adenylosuccinase, putative (R01083_c)
   N6-(1,2-Dicarboxyethyl)-AMP ⇌ AMP_c + Fumarate  (unknownCompartment3)
   Genes: AT1G36280 or AT4G18440
   Note: GENE_LIST: AT1G36280 AT4G18440
Gene Name:
Enzyme Name: adenylosuccinate lyase, putative / adenylosuccinase, putative
EC: 4.3.2.2

33. adenylosuccinate synthetase (ADSS) (R01135_c)
   GTP_c + IMP + L-Aspartate_c ⇌ GDP + N6-(1,2-Dicarboxyethyl)-AMP + Orthophosphate_c  (unknownCompartment3)
   Note: GENE_LIST:
Gene Name:
Enzyme Name: adenylosuccinate synthetase (ADSS)
EC: 6.3.4.4

34. acid phosphatase survival protein SurE, putative (R01968_c)
   H2O_c + dGMP ⇌ Deoxyguanosine + Orthophosphate_c  (unknownCompartment3)
   Genes: AT1G72880 or AT4G14930
   Note: GENE_LIST: AT1G72880 AT4G14930
Gene Name:
Enzyme Name: acid phosphatase survival protein SurE, putative
EC: 3.1.3.5

35. deoxyguanosine kinase (R01967_c)
   ATP_c + Deoxyguanosine → ADP_c + dGMP  (unknownCompartment3)
   Note: GENE_LIST:
Gene Name:
Enzyme Name: deoxyguanosine kinase
EC: 2.7.1.113

36. ADP:ATP adenylyltransferase (R00126_c)
   ADP_c + ATP_c → Orthophosphate_c + P1,P4-Bis(5'-adenosyl) tetraphosphate  (unknownCompartment3)
   Note: GENE_LIST:
Gene Name:
Enzyme Name:
EC: REDRAFT_177187 hypothetical protein  [SP:A8J9L3_CHLRE

37. acid phosphatase survival protein SurE, putative (R02088_c)
   H2O_c + dAMP ⇌ Deoxyadenosine + Orthophosphate_c  (unknownCompartment3)
   Genes: AT1G72880 or AT4G14930
   Note: GENE_LIST: AT1G72880 AT4G14930
Gene Name:
Enzyme Name: acid phosphatase survival protein SurE, putative
EC: 3.1.3.5

38. adenosine/AMP deaminase family protein (R02556_c)
   Deoxyadenosine + H2O_c ⇌ Deoxyinosine + NH3_c  (unknownCompartment3)
   Genes: AT4G04880
   Note: GENE_LIST: AT4G04880
Gene Name:
Enzyme Name: adenosine/AMP deaminase family protein
EC: 3.5.4.4

39. purine-nucleoside phosphorylase (R02748_c)
   Deoxyinosine + Orthophosphate_c → 2-Deoxy-D-ribose 1-phosphate + Hypoxanthine  (unknownCompartment3)
   Note: GENE_LIST:
Gene Name:
Enzyme Name: purine-nucleoside phosphorylase
EC: 2.4.2.1

40. purine-nucleoside phosphorylase (R01969_c)
   Deoxyguanosine + Orthophosphate_c ⇌ 2-Deoxy-D-ribose 1-phosphate + Guanine  (unknownCompartment3)
   Note: GENE_LIST:
Gene Name:
Enzyme Name: purine-nucleoside phosphorylase
EC: 2.4.2.1

41. purine-nucleoside phosphorylase (R02557_c)
   Deoxyadenosine + Orthophosphate_c ⇌ 2-Deoxy-D-ribose 1-phosphate + Adenine  (unknownCompartment3)
   Note: GENE_LIST:
Gene Name:
Enzyme Name: purine-nucleoside phosphorylase
EC: 2.4.2.1

42. 2-Deoxy-D-ribose 1-phosphate 1,5-phosphomutase (R02749_c)
   2-Deoxy-D-ribose 1-phosphate ⇌ 2-Deoxy-D-ribose 5-phosphate  (unknownCompartment3)
   Note: GENE_LIST:
Gene Name:
Enzyme Name: 2-Deoxy-D-ribose 1-phosphate 1,5-phosphomutase
EC: 5.4.2.7

43. Adenine aminohydrolase (R01244_c)
   Adenine + H2O_c → Hypoxanthine + NH3_c  (unknownCompartment3)
   Note: GENE_LIST:
Gene Name:
Enzyme Name: Adenine aminohydrolase
EC: 3.5.4.2

44. xanthine dehydrogenase, putative (R01769_c)
   H2O_c + Hypoxanthine + Oxygen_c → H2O2 + Xanthine  (unknownCompartment3)
   Genes: XDH1
   Note: GENE_LIST: AT4G34890
Gene Name:
Enzyme Name: xanthine dehydrogenase, putative
EC: 1.17.1.4 1.17.3.2 1.17.3.2

45. xanthine dehydrogenase, putative (R02103_c)
   H2O_c + NAD+ + Xanthine → H+_c + NADH + Urate  (unknownCompartment3)
   Genes: XDH1
   Note: GENE_LIST: AT4G34890
Gene Name:
Enzyme Name: xanthine dehydrogenase, putative
EC: 1.17.1.4 1.17.3.2 1.17.3.2

46. inosine-5'-monophosphate dehydrogenase, putative (R01130_c)
   H2O_c + IMP + NAD+ ⇌ H+_c + NADH + Xanthosine 5'-phosphate  (unknownCompartment3)
   Genes: AT1G16350 or AT1G79470
   Note: GENE_LIST: AT1G16350 AT1G79470
Gene Name:
Enzyme Name: inosine-5'-monophosphate dehydrogenase, putative
EC: 1.1.1.205

47. guanosine monophosphate reductase (R01134_c)
   GMP + H+_c + NADPH → IMP + NADP+ + NH3_c  (unknownCompartment3)
   Note: GENE_LIST:
Gene Name:
Enzyme Name: guanosine monophosphate reductase
EC: 1.7.1.7

48. GMP synthase [glutamine-hydrolyzing], putative / glutamine amidotransferase, putative (R01230_c)
   ATP_c + NH3_c + Xanthosine 5'-phosphate → AMP_c + GMP + Pyrophosphate_c  (unknownCompartment3)
   Genes: AT1G63660
   Note: GENE_LIST: AT1G63660
Gene Name:
Enzyme Name: GMP synthase [glutamine-hydrolyzing], putative / glutamine amidotransferase, putative
EC: 6.3.5.2 no EC found ath00230.gene

49. acid phosphatase survival protein SurE, putative (R01227_c)
   GMP + H2O_c → Guanosine + Orthophosphate_c  (unknownCompartment3)
   Genes: AT1G72880 or AT4G14930
   Note: GENE_LIST: AT1G72880 AT4G14930
Gene Name:
Enzyme Name: acid phosphatase survival protein SurE, putative
EC: 3.1.3.5

50. Guanosine ribohydrolase (R01677_c)
   Guanosine + H2O_c → D-Ribose + Guanine  (unknownCompartment3)
   Note: GENE_LIST:
Gene Name:
Enzyme Name: Guanosine ribohydrolase
EC: 3.2.2.1

51. guanine deaminase (R01676_c)
   Guanine + H2O_c → NH3_c + Xanthine  (unknownCompartment3)
   Note: GENE_LIST:
Gene Name:
Enzyme Name: guanine deaminase
EC: 3.5.4.3

52. xanthine dehydrogenase, putative (R02107_c)
   H2O_c + Oxygen_c + Xanthine → H2O2 + Urate  (unknownCompartment3)
   Genes: XDH1
   Note: GENE_LIST: AT4G34890
Gene Name:
Enzyme Name: xanthine dehydrogenase, putative
EC: 1.17.1.4 1.17.3.2 1.17.3.2

53. uricase / urate oxidase / nodulin 35, putative (R02106_c)
   H2O_c + Oxygen_c + Urate → 5-Hydroxyisourate + H2O2  (unknownCompartment3)
   Genes: AT2G26230
   Note: GENE_LIST: AT2G26230
Gene Name:
Enzyme Name: uricase / urate oxidase / nodulin 35, putative
EC: 1.7.3.3

54. 5-Hydroxyisourate amidohydrolase (R06601_c)
   5-Hydroxyisourate + H2O_c → 5-Hydroxy-2-oxo-4-ureido-2,5-dihydro-1H-imidazole-5-carboxylate  (unknownCompartment3)
   Note: GENE_LIST:
Gene Name:
Enzyme Name:
EC:

55. rxn04457 (R06605_c)
   5-Hydroxy-2-oxo-4-ureido-2,5-dihydro-1H-imidazole-5-carboxylate + H+_c → (R)(-)-Allantoin + CO2_c  (unknownCompartment3)
   Note: GENE_LIST:
Gene Name:
Enzyme Name:
EC:

56. (S)(+)-Allantoin racemase (R03925_c)
   (S)(+)-Allantoin ⇌ (R)(-)-Allantoin  (unknownCompartment3)
   Note: GENE_LIST:
Gene Name:
Enzyme Name:
EC:

57. phosphoribosylaminoimidazole carboxylase family protein / AIR carboxylase family protein (R04209_c)
   1-(5-Phospho-D-ribosyl)-5-amino-4-imidazolecarboxylate ⇌ Aminoimidazole ribotide + CO2_c  (unknownCompartment3)
   Genes: AT2G05140 or AT2G37690
   Note: GENE_LIST: AT2G05140 AT2G37690
Gene Name:
Enzyme Name: phosphoribosylaminoimidazole carboxylase family protein / AIR carboxylase family protein
EC: 4.1.1.21

58. purine-nucleoside phosphorylase (R02297_c)
   Orthophosphate_c + Xanthosine ⇌ Xanthine + alpha-D-Ribose 1-phosphate  (unknownCompartment3)
   Note: GENE_LIST:
Gene Name:
Enzyme Name: purine-nucleoside phosphorylase
EC: 2.4.2.1

59. purine-nucleoside phosphorylase (R01561_c)
   Adenosine + Orthophosphate_c ⇌ Adenine + alpha-D-Ribose 1-phosphate  (unknownCompartment3)
   Note: GENE_LIST:
Gene Name:
Enzyme Name: purine-nucleoside phosphorylase
EC: 2.4.2.1

60. purine-nucleoside phosphorylase (R02147_c)
   Guanosine + Orthophosphate_c ⇌ Guanine + alpha-D-Ribose 1-phosphate  (unknownCompartment3)
   Note: GENE_LIST:
Gene Name:
Enzyme Name: purine-nucleoside phosphorylase
EC: 2.4.2.1

61. Deoxyguanosine 5'-triphosphate:DNA deoxynucleotidyltransferase (R00376N_c)
   dGTP_c ⇌ DNA + Pyrophosphate_c  (unknownCompartment3)
   Note: GENE_LIST:
Gene Name:
Enzyme Name:
EC: 2.7.7.7

62. GMP synthase [glutamine-hydrolyzing], putative / glutamine amidotransferase, putative (R01231_c)
   ATP_c + H2O_c + L-Glutamine_c + Xanthosine 5'-phosphate → AMP_c + GMP + L-Glutamate_c + Pyrophosphate_c  (unknownCompartment3)
   Genes: AT1G63660
   Note: GENE_LIST: AT1G63660
Gene Name:
Enzyme Name: GMP synthase [glutamine-hydrolyzing], putative / glutamine amidotransferase, putative
EC: 6.3.5.2 no EC found ath00230.gene

63. acid phosphatase survival protein SurE, putative (R02719_c)
   H2O_c + Xanthosine 5'-phosphate → Orthophosphate_c + Xanthosine  (unknownCompartment3)
   Genes: AT1G72880 or AT4G14930
   Note: GENE_LIST: AT1G72880 AT4G14930
Gene Name:
Enzyme Name: acid phosphatase survival protein SurE, putative
EC: 3.1.3.5

64. Xanthosine ribohydrolase (R02143_c)
   H2O_c + Xanthosine → D-Ribose + Xanthine  (unknownCompartment3)
   Note: GENE_LIST:
Gene Name:
Enzyme Name: Xanthosine ribohydrolase
EC: 3.2.2.1

65. P1,P4-Bis(5'-nucleosyl)-tetraphosphate nucleotidohydrolase (R00184_c)
   H2O_c + P1,P4-Bis(5'-adenosyl) tetraphosphate → AMP_c + ATP_c  (unknownCompartment3)
   Genes: NUDX25 or NUDX26 or NUDX27
   Note: GENE_LIST: AT1G30110 AT3G10620 AT5G06340
Gene Name:
Enzyme Name: P1,P4-Bis(5'-nucleosyl)-tetraphosphate nucleotidohydrolase
EC: 3.6.1.17

66. RelA/SpoT protein, putative (RSH1) (R00429_c)
   ATP_c + GTP_c → AMP_c + Guanosine 3'-diphosphate 5'-triphosphate  (unknownCompartment3)
   Note: GENE_LIST:
Gene Name:
Enzyme Name: RelA/SpoT protein, putative (RSH1)
EC: 2.7.6.5

67. phosphoribosylformylglycinamidine cyclo-ligase, chloroplast / phosphoribosyl-aminoimidazole synthetase / AIR synthase (PUR5) (R04208_c)
   2-(Formamido)-N1-(5'-phosphoribosyl)acetamidine + ATP_c → ADP_c + Aminoimidazole ribotide + Orthophosphate_c  (unknownCompartment3)
   Note: GENE_LIST:
Gene Name:
Enzyme Name: phosphoribosylformylglycinamidine cyclo-ligase, chloroplast / phosphoribosyl-aminoimidazole synthetase / AIR synthase (PUR5)
EC: 6.3.3.1

68. AIR synthase-related family protein (R04463_c)
   5'-Phosphoribosyl-N-formylglycinamide + ATP_c + H2O_c + L-Glutamine_c → 2-(Formamido)-N1-(5'-phosphoribosyl)acetamidine + ADP_c + L-Glutamate_c + Orthophosphate_c  (unknownCompartment3)
   Genes: PUR4
   Note: GENE_LIST: AT1G74260
Gene Name:
Enzyme Name: AIR synthase-related family protein
EC: 6.3.5.3

69. adenylate cyclase (R00089_c)
   ATP_c → 3',5'-Cyclic AMP + Pyrophosphate_c  (unknownCompartment3)
   Genes: AT2G11890
   Note: GENE_LIST: AT2G11890
Gene Name:
Enzyme Name: adenylate cyclase
EC: 4.6.1.1

70. phosphodiesterase 1A, calmodulin-dependent  (homodimer) (R00191_c)
   3',5'-Cyclic AMP + H2O_c → AMP_c  (unknownCompartment3)
   Note: GENE_LIST:
Gene Name:
Enzyme Name: phosphodiesterase 1A, calmodulin-dependent  (homodimer)
EC: 3.1.4.17

71. APS:ATP adenylyltransferase (R01618_c)
   ATP_c + Adenylyl sulfate → P1,P4-Bis(5'-adenosyl) tetraphosphate + Sulfate_c  (unknownCompartment3)
   Note: GENE_LIST:
Gene Name:
Enzyme Name:
EC:

72. Inosine ribohydrolase (R01770_c)
   H2O_c + Inosine → D-Ribose + Hypoxanthine  (unknownCompartment3)
   Note: GENE_LIST:
Gene Name:
Enzyme Name: Inosine ribohydrolase
EC: 3.2.2.1

73. Adenosine ribohydrolase (R01245_c)
   Adenosine + H2O_c → Adenine + D-Ribose  (unknownCompartment3)
   Note: GENE_LIST:
Gene Name:
Enzyme Name: Adenosine ribohydrolase
EC: 3.2.2.1

74. bis(5'-adenosyl)-triphosphatase-related; also similar to fragile histidine triad (R00187_c)
   H2O_c + P1,P3-Bis(5'-adenosyl) triphosphate → ADP_c + AMP_c  (unknownCompartment3)
   Genes: FHIT
   Note: GENE_LIST: AT5G58240
Gene Name:
Enzyme Name: bis(5'-adenosyl)-triphosphatase-related; also similar to fragile histidine triad
EC: 3.6.1.29

75. inosine triphosphate pyrophosphatase, putative, HAM1 family protein (R00720_c)
   H2O_c + ITP → IMP + Pyrophosphate_c  (unknownCompartment3)
   Genes: AT4G13720
   Note: GENE_LIST: AT4G13720
Gene Name:
Enzyme Name: inosine triphosphate pyrophosphatase, putative, HAM1 family protein
EC: 3.6.1.19

76. inosine triphosphate pyrophosphatase, putative, HAM1 family protein (R01855_c)
   H2O_c + dGTP_c → Pyrophosphate_c + dGMP  (unknownCompartment3)
   Genes: AT4G13720
   Note: GENE_LIST: AT4G13720
Gene Name:
Enzyme Name: inosine triphosphate pyrophosphatase, putative, HAM1 family protein
EC: 3.6.1.19

77. inosine triphosphate pyrophosphatase, putative, HAM1 family protein (R03531_c)
   H2O_c + dITP → 2'-Deoxyinosine 5'-phosphate + Pyrophosphate_c  (unknownCompartment3)
   Genes: AT4G13720
   Note: GENE_LIST: AT4G13720
Gene Name:
Enzyme Name: inosine triphosphate pyrophosphatase, putative, HAM1 family protein
EC: 3.6.1.19

78. inosine triphosphate pyrophosphatase, putative, HAM1 family protein (R00426_c)
   GTP_c + H2O_c → GMP + Pyrophosphate_c  (unknownCompartment3)
   Genes: AT4G13720
   Note: GENE_LIST: AT4G13720
Gene Name:
Enzyme Name: inosine triphosphate pyrophosphatase, putative, HAM1 family protein
EC: 3.6.1.19

79. inosine triphosphate pyrophosphatase, putative, HAM1 family protein (R02720_c)
   H2O_c + XTP → Pyrophosphate_c + Xanthosine 5'-phosphate  (unknownCompartment3)
   Genes: AT4G13720
   Note: GENE_LIST: AT4G13720
Gene Name: no gene name found ath00230.gene
Enzyme Name: inosine triphosphate pyrophosphatase, putative, HAM1 family protein
EC: 3.6.1.19

80. nucleoside-diphosphatase (R00155_c)
   H2O_c + UDP → Orthophosphate_c + UMP  (unknownCompartment3)
   Note: GENE_LIST:
Gene Name:
Enzyme Name: nucleoside-diphosphatase
EC: 3.6.1.6

81. apyrase (R00328_c)
   GDP + H2O_c → GMP + Orthophosphate_c  (unknownCompartment3)
   Genes: APY1 or APY2
   Note: GENE_LIST: AT3G04080 AT5G18280
Gene Name:
Enzyme Name: apyrase
EC: 3.6.1.5

82. apyrase (R00335_c)
   GTP_c + H2O_c → GDP + Orthophosphate_c  (unknownCompartment3)
   Genes: APY1 or APY2
   Note: GENE_LIST: AT3G04080 AT5G18280
Gene Name:
Enzyme Name: apyrase
EC: 3.6.1.5

83. ectonucleotide pyrophosphatase/phosphodiesterase 1 (R00507_c)
   3'-Phosphoadenylyl sulfate + H2O_c → Adenosine 3',5'-bisphosphate + Sulfate_c  (unknownCompartment3)
   Note: GENE_LIST:
Gene Name:
Enzyme Name: ectonucleotide pyrophosphatase/phosphodiesterase 1
EC: 3.1.4.1 3.6.1.9

84. apyrase (R00719_c)
   H2O_c + ITP → IDP + Orthophosphate_c  (unknownCompartment3)
   Genes: APY1 or APY2
   Note: GENE_LIST: AT3G04080 AT5G18280
Gene Name:
Enzyme Name: apyrase
EC: 3.6.1.5

85. apyrase (R00961_c)
   H2O_c + IDP → IMP + Orthophosphate_c  (unknownCompartment3)
   Genes: APY1 or APY2
   Note: GENE_LIST: AT3G04080 AT5G18280
Gene Name:
Enzyme Name: apyrase
EC: 3.6.1.5

86. ADP-ribose pyrophosphatase (R01054_c)
   ADP-ribose + H2O_c → AMP_c + D-Ribose 5-phosphate  (unknownCompartment3)
   Genes: NUDT6
   Note: GENE_LIST: AT2G04450
Gene Name:
Enzyme Name: ADP-ribose pyrophosphatase
EC: 3.6.1.13

87. bis(5'-nucleosidyl)-tetraphosphatase (R01232_c)
   H2O_c + P1,P4-Bis(5'-guanosyl) tetraphosphate → GMP + GTP_c  (unknownCompartment3)
   Genes: NUDX25 or NUDX26 or NUDX27
   Note: GENE_LIST: AT1G30110 AT3G10620 AT5G06340
Gene Name:
Enzyme Name: bis(5'-nucleosidyl)-tetraphosphatase
EC: 3.6.1.17

88. adenylate cyclase 6 (R00434_c)
   GTP_c → 3',5'-Cyclic GMP + Pyrophosphate_c  (unknownCompartment3)
   Genes: AT2G11890
   Note: GENE_LIST: AT2G11890
Gene Name:
Enzyme Name: adenylate cyclase 6
EC: 4.6.1.1 REDRAFT_103075 CYG31; guanylate cyclase  [SP:A8IYC6_CHLRE REDRAFT_112313 CYG23; guanylate cyclase  [SP:A8HXH3_CHLRE REDRAFT_120423 CYG7; guanylate cyclase  [SP:A8J745_CHLRE REDRAFT_142791 CYG15; guanylate cyclase  [SP:A8I733_CHLRE REDRAFT_146977 CYG50; guanylate cyclase  [SP:A8HNR6_CHLRE REDRAFT_147457 hypothetical protein  [SP:A8IX39_CHLRE REDRAFT_147458 hypothetical protein  [SP:A8IX40_CHLRE REDRAFT_173552 hypothetical protein  [SP:A8IZQ7_CHLRE REDRAFT_186558 hypothetical protein  [SP:A8I8F7_CHLRE REDRAFT_187517 CYG

89. 3',5'-cyclic-nucleotide phosphodiesterase (R01234_c)
   3',5'-Cyclic GMP + H2O_c → GMP  (unknownCompartment3)
   Note: GENE_LIST:
Gene Name:
Enzyme Name: 3',5'-cyclic-nucleotide phosphodiesterase
EC: 3.1.4.17

90. allantoicase (R02422_c)
   Allantoate + H2O_c → (-)-Ureidoglycolate + Urea  (unknownCompartment3)
   Note: GENE_LIST:
Gene Name:
Enzyme Name: allantoicase
EC: 3.5.3.4

91. Ureidoglycolate urea-lyase (R00776_c)
   (-)-Ureidoglycolate → Glyoxylate + Urea  (unknownCompartment3)
   Note: GENE_LIST:
Gene Name:
Enzyme Name: Ureidoglycolate urea-lyase
EC: 4.3.2.3

92. (S)(+)-Allantoin amidohydrolase (R02425_c)
   (S)(+)-Allantoin + H2O_c → Allantoate  (unknownCompartment3)
   Genes: ALN
   Note: GENE_LIST: AT4G04955
Gene Name:
Enzyme Name: (S)(+)-Allantoin amidohydrolase
EC: 3.5.2.5

93. bis(5'-nucleosidyl)-tetraphosphatase (R02805_c)
   H2O_c + P1,P4-Bis(5'-xanthosyl) tetraphosphate → XTP + Xanthosine 5'-phosphate  (unknownCompartment3)
   Note: GENE_LIST:
Gene Name:
Enzyme Name: bis(5'-nucleosidyl)-tetraphosphatase
EC: 3.6.1.17

94. 2,3-biphosphoglycerate-independent phosphoglycerate mutase family protein / phosphoglyceromutase family protein (R04732_c)
   5-Amino-4-imidazole carboxylate → 5-Aminoimidazole + CO2_c  (unknownCompartment3)
   Genes: AT4G09520
   Note: GENE_LIST: AT4G09520
Gene Name:
Enzyme Name: 2,3-biphosphoglycerate-independent phosphoglycerate mutase family protein / phosphoglyceromutase family protein
EC: 4.1.1.-

Genes: atpA, atpF, atpH, atpI, atpE, atpB, ARTHMP035, ARTHMP094, ARTHMP098, ECA4, ECA1, ECA3, DET3, ACA.l, ATPC2, AHA10, AT1G17500, AVA-P2, AT1G26130, AT1G51650, AT1G54280, ALA3, HMA5, VHA-E3, AT1G68710, AT1G72700, AVA-P4, VAB1, VHA-A, ERH3, HA9, HA6, AT2G07698, AT2G07741, HA1, HMA4, AT2G19680, VHA-A2, ACA7, HA5, AT2G25610, VHA-A1, ATP3, ACA4, VHA-E2, AT3G13900, ACA9, AT3G22910, AT3G25610, AT3G27870, AT3G28710, AT3G28715, AT3G42050, HA8, HA4, ATPQ, ACA11, AT3G58730, HA7, AT3G63380, ECA2, AT4G02620, ATPC1, NSF, ATPD, TUF, VAG2, VATG3, ACA10, HMA2, HA2, AT4G32530, ACA2, VHA-A3, AT5G08670, AT5G08680, AT5G08690, ATP5, ALA2, RAN1, AT5G47030, AT5G55290, HA3, HA11, AMK2, AT5G50370, AT1G72880, AT4G14930, FHIT, APT1, HGPT, APT2, APT4, APT3, APT5, AT4G23900, NDPK2, AT3G06200, PRS2, AT2G35390, AT2G44530, ASE1, ASE2, ASE3, AT1G36280, AT4G18440, AT1G16350, AT1G79470, AT1G63660, AT4G04880, XDH1, RNR1, RNR2A, TSO2, AT2G26230, PUR2, AT2G05140, AT2G37690, PUR4, PUR7, AT4G09520, AT4G13720, AT2G11890, APY1, APY2, NUDX25, NUDX26, NUDX27, NUDT6, ALN